AGORA2 Shigella flexneri 6603 63: Lysine metabolism
Organism: Shigella flexneri 6603 63
10 reactions and 11 genes.

reaction | equation | compartment | EC | gene rule | PMID
4HTHDS: 4-hydroxy-tetrahydrodipicolinate synthase | L-Aspartate 4-semialdehyde + Pyruvate <=> 4-hydroxy-tetrahydrodipicolinate + Water + proton | cytosol | - | 766161.3.2982.peg | -
4HTHDR: 4-hydroxy-tetrahydrodipicolinate reductase | 4-hydroxy-tetrahydrodipicolinate + proton + Nicotinamide adenine dinucleotide - reduced <=> Water + Nicotinamide adenine dinucleotide + 2,3,4,5-Tetrahydrodipicolinate | cytosol | - | 766161.3.5115.peg | -
THDPS: tetrahydrodipicolinate succinylase | Water + Succinyl-CoA + 2,3,4,5-Tetrahydrodipicolinate => Coenzyme A + N-Succinyl-2-L-amino-6-oxoheptanedioate | cytosol | 2.3.1.117 | 766161.3.152.peg | -
SDPTA: succinyldiaminopimelate transaminase | 2-Oxoglutarate + N-Succinyl-LL-2,6-diaminoheptanedioate <=> L-glutamate + N-Succinyl-2-L-amino-6-oxoheptanedioate | cytosol | 2.6.1.17 | 766161.3.4751_8.peg | -
DAPDA: N-acetyl-L,L-diaminopimelate deacetylase | Water + N6-Acetyl-LL-2,6-diaminoheptanedioate <=> LL-2,6-Diaminoheptanedioate + Acetate | cytosol | 3.5.1.47 | 766161.3.4156_17.peg | -
DAPE: diaminopimelate epimerase | LL-2,6-Diaminoheptanedioate <=> meso-2,6-Diaminoheptanedioate | cytosol | 5.1.1.7 | BD04_RS20440 | -
DAPDC: diaminopimelate decarboxylase | meso-2,6-Diaminoheptanedioate + proton => Carbon dioxide + L-lysine | cytosol | 4.1.1.20 | 766161.3.2656_21.peg or 766161.3.4140_22.peg | -
LYSAM: Lysine 2,3-aminomutase (EC 5.4.3.2) | L-lysine <=> (3S)-3,6-Diaminohexanoate | cytosol | 5.4.3.2 | BD04_RS24260 | -
LYSDC: lysine decarboxylase | proton + L-lysine => 1,5-Diaminopentane + Carbon dioxide | cytosol | 4.1.1.18 | BD04_RS00930 | -
SDPDS: succinyl-diaminopimelate desuccinylase | Water + N-Succinyl-LL-2,6-diaminoheptanedioate => LL-2,6-Diaminoheptanedioate + Succinate | cytosol | 3.5.1.18 | 766161.3.2975.peg | -

Genes: 766161.3.5115.peg, 766161.3.2982.peg, 766161.3.4156_17.peg, 766161.3.2656_21.peg, 766161.3.4140_22.peg, BD04_RS20440, BD04_RS24260, BD04_RS00930, 766161.3.2975.peg, 766161.3.4751_8.peg, 766161.3.152.peg